# Nucleotide metabolism - Helicobacter felistomachi
KEGG pathway hfi01232
Organism: Helicobacter felistomachi (Prokaryotes > Bacteria > Campylobacterota > Helicobacter)
Genes are placed on KEGG's reference pathway by orthology. The organism may not use every step.
Only part of this genome's gene assignments is listed here.
Class: Pathway map

Pyrimidine deoxyribonucleotide biosynthesis, UDP => dTTP (module M00938, complete in this genome):
1. UDP <=> dUDP. dUDP + Thioredoxin disulfide + H2O <=> Thioredoxin + UDP (R02018, EC 1.17.4.1). Catalysed by ribonucleoside-diphosphate reductase beta chain: nrdB (NHP21005_18120).
2. dUDP <=> dUTP. ATP + dUDP <=> ADP + dUTP (R02331, EC 2.7.4.6). Catalysed by nucleoside-diphosphate kinase: ndk (NHP21005_14580).
3. dUTP => dUMP. dUTP + H2O <=> dUMP + Diphosphate (R02100, EC 3.6.1.23). Catalysed by dUTP diphosphatase: dut (NHP21005_04330).
4. dUMP => dTMP. 5,10-Methylenetetrahydrofolate + dUMP + NADPH + H+ <=> Tetrahydrofolate + dTMP + NADP+ (R06613, EC 2.1.1.148). Catalysed by thymidylate synthase (FAD): thyX (NHP21005_05060).
5. dTMP => dTDP. ATP + dTMP <=> ADP + dTDP (R02094, EC 2.7.4.9). Catalysed by dTMP kinase: tmk (NHP21005_13410).
6. dTDP <=> dTTP. ATP + dTDP <=> ADP + dTTP (R02093, EC 2.7.4.6). Catalysed by nucleoside-diphosphate kinase: ndk.

Guanine ribonucleotide biosynthesis, IMP => GDP,GTP (module M00050, complete in this genome):
1. IMP => Xanthosine 5'-phosphate. IMP + NAD+ + H2O <=> Xanthosine 5'-phosphate + NADH + H+ (R01130, EC 1.1.1.205). Catalysed by IMP dehydrogenase: guaB (NHP21005_18670).
2. Xanthosine 5'-phosphate => GMP. ATP + Xanthosine 5'-phosphate + Ammonia <=> AMP + Diphosphate + GMP (R01230, EC 6.3.5.2). Catalysed by GMP synthase (glutamine-hydrolysing): guaA (NHP21005_01900). Alternatively: ATP + Xanthosine 5'-phosphate + L-Glutamine + H2O <=> AMP + Diphosphate + GMP + L-Glutamate (R01231, EC 6.3.5.2). Catalysed by GMP synthase (glutamine-hydrolysing): guaA.
3. GMP <=> GDP. ATP + GMP <=> ADP + GDP (R00332, EC 2.7.4.8). Catalysed by guanylate kinase: gmk (NHP21005_02450).
4. GDP <=> GTP. ATP + GDP <=> ADP + GTP (R00330, EC 2.7.4.6). Catalysed by nucleoside-diphosphate kinase: ndk.

Adenine ribonucleotide biosynthesis, IMP => ADP,ATP (module M00049, complete in this genome):
1. IMP => N6-(1,2-Dicarboxyethyl)-AMP. GTP + IMP + L-Aspartate <=> GDP + Orthophosphate + N6-(1,2-Dicarboxyethyl)-AMP (R01135, EC 6.3.4.4). Catalysed by adenylosuccinate synthase: purA (NHP21005_15260).
2. N6-(1,2-Dicarboxyethyl)-AMP => AMP. N6-(1,2-Dicarboxyethyl)-AMP <=> Fumarate + AMP (R01083, EC 4.3.2.2). Catalysed by adenylosuccinate lyase: purB (NHP21005_08960).
3. AMP <=> ADP. ATP + AMP <=> 2 ADP (R00127, EC 2.7.4.3). Catalysed by adenylate kinase: adk (NHP21005_05650).
4. ADP <=> ATP. ATP + NDP <=> ADP + Nucleoside triphosphate (R00331, EC 2.7.4.6). Catalysed by nucleoside-diphosphate kinase: ndk.

Deoxyribonucleotide biosynthesis, ADP/GDP/CDP/UDP => dATP/dGTP/dCTP/dUTP (module M00053, partly present):
1. ADP => dADP. dADP + Thioredoxin disulfide + H2O <=> Thioredoxin + ADP (R02017, EC 1.17.4.1). Catalysed by ribonucleoside-diphosphate reductase beta chain: nrdB.
2. dADP <=> dATP. ATP + dADP <=> ADP + dATP (R01137, EC 2.7.4.6). Catalysed by nucleoside-diphosphate kinase: ndk.
3. New starting compound: GDP => dGDP. dGDP + Thioredoxin disulfide + H2O <=> GDP + Thioredoxin (R02019, EC 1.17.4.1). Catalysed by ribonucleoside-diphosphate reductase beta chain: nrdB.
4. dGDP <=> dGTP. ATP + dGDP <=> ADP + dGTP (R01857, EC 2.7.4.6). Catalysed by nucleoside-diphosphate kinase: ndk.
5. New starting compound: CDP => dCDP. dCDP + Thioredoxin disulfide + H2O <=> Thioredoxin + CDP (R02024, EC 1.17.4.1). Catalysed by ribonucleoside-diphosphate reductase beta chain: nrdB.
6. dCDP <=> dCTP. ATP + dCDP <=> ADP + dCTP (R02326, EC 2.7.4.6). Catalysed by nucleoside-diphosphate kinase: ndk.
7. New starting compound: UDP <=> dUDP. Reaction R02018 (nrdB), as in step 1 of module M00938.
8. dUDP <=> dUTP. Reaction R02331 (ndk), as in step 2 of module M00938.

Pyrimidine ribonucleotide biosynthesis, UMP => UDP/UTP,CDP/CTP (module M00052, partly present):
1. UMP <=> UDP. Reaction R00158.
2. UDP <=> UTP. ATP + UDP <=> ADP + UTP (R00156, EC 2.7.4.6). Catalysed by nucleoside-diphosphate kinase: ndk.
3. UTP => CTP. ATP + UTP + Ammonia <=> ADP + Orthophosphate + CTP (R00571, EC 6.3.4.2). Catalysed by CTP synthase: pyrG (NHP21005_01360). Alternatively: ATP + UTP + L-Glutamine + H2O <=> ADP + Orthophosphate + CTP + L-Glutamate (R00573, EC 6.3.4.2). Catalysed by CTP synthase: pyrG.
4. CTP <=> CDP. ATP + CDP <=> ADP + CTP (R00570, EC 2.7.4.6). Catalysed by nucleoside-diphosphate kinase: ndk.

Further reactions:
* Adenine <=> AMP. AMP + Diphosphate <=> Adenine + 5-Phospho-alpha-D-ribose 1-diphosphate (R00190, EC 2.4.2.7). Catalysed by adenine phosphoribosyltransferase: apt (NHP21005_15120).
* Guanine => GMP. GMP + Diphosphate <=> Guanine + 5-Phospho-alpha-D-ribose 1-diphosphate (R01229, EC 2.4.2.22). Catalysed by xanthine phosphoribosyltransferase: gpt (NHP21005_11690).
* dGMP <=> dGDP. ATP + dGMP <=> ADP + dGDP (R02090, EC 2.7.4.8). Catalysed by guanylate kinase: gmk.
* dUMP => dUDP. ATP + dUMP <=> ADP + dUDP (R02098, EC 2.7.4.9). Catalysed by dTMP kinase: tmk.
* dCTP => dUTP. dCTP + H2O <=> dUTP + Ammonia (R02325, EC 3.5.4.13). Catalysed by dCTP deaminase: dcd (NHP21005_07270).
* Xanthine => Xanthosine 5'-phosphate. Xanthosine 5'-phosphate + Diphosphate <=> Xanthine + 5-Phospho-alpha-D-ribose 1-diphosphate (R02142, EC 2.4.2.22). Catalysed by xanthine phosphoribosyltransferase: gpt.
* XTP => Xanthosine 5'-phosphate. XTP + H2O <=> Xanthosine 5'-phosphate + Diphosphate (R02720, EC 3.6.1.66). Catalysed by XTP/dITP diphosphohydrolase: rdgB (NHP21005_12510).
* dIDP <=> dITP. ATP + dIDP <=> ADP + dITP (R03530, EC 2.7.4.6). Catalysed by nucleoside-diphosphate kinase: ndk.
* dITP => 2'-Deoxyinosine 5'-phosphate. dITP + H2O <=> 2'-Deoxyinosine 5'-phosphate + Diphosphate (R03531, EC 3.6.1.66). Catalysed by XTP/dITP diphosphohydrolase: rdgB.
* IDP <=> ITP. ATP + IDP <=> ADP + ITP (R00722, EC 2.7.4.6). Catalysed by nucleoside-diphosphate kinase: ndk.
* dAMP <=> dADP. ATP + dAMP <=> ADP + dADP (R01547, EC 2.7.4.3). Catalysed by adenylate kinase: adk.

Modules complete in this genome:
* Adenine ribonucleotide biosynthesis, IMP => ADP,ATP (M00049)
* Guanine ribonucleotide biosynthesis, IMP => GDP,GTP (M00050)
* Pyrimidine deoxyribonucleotide biosynthesis, UDP => dTTP (M00938)
